Glyoxylate and dicarboxylate metabolism in Mycobacterium abscessus 5S 0817
Subsystem of AGORA2 Mycobacterium abscessus 5S 0817, a genome-scale metabolic model of Mycobacterium abscessus 5S 0817, version 2.01. It holds 11 reactions and 17 genes.
Reactions are grouped by the subsystem they have in other AGORA2 strains.

1. Formate Dehydrogenase (FDH), EC 1.2.1.2
   Formate + NAD+ => CO2 + NADH  (cytoplasm)
   Genes: HJ75_RS22440 or HJ75_RS02600 or HJ75_RS22445

2. Glyoxylate synthase, reversible (GLXS), EC 2.3.3.9
   CoA + H+ + L-malate <=> Acetyl-CoA + glyoxylate + H2O  (cytoplasm)
   Genes: 1001735.3.1273_45.peg

3. Glyoxylate Oxidase (GLXO1)
   glyoxylate + H2O + NAD+ => 2 H+ + NADH + oxalate(2-)  (cytoplasm)
   Genes: HJ75_RS08695 or HJ75_RS24340 or HJ75_RS10545 or HJ75_RS03255 or HJ75_RS08995 or HJ75_RS01250 or HJ75_RS00670 or HJ75_RS25280 or HJ75_RS02715 or HJ75_RS08405

4. Phosphoglycolate Phosphatase (PGLYCP), EC 3.1.3.18
   2-phosphonatoglycolate(3-) + H2O => glycolate + phosphate  (cytoplasm)
   Genes: HJ75_RS21330

5. Glycolate oxidase (GLYCTO1), EC 1.1.3.15
   glycolate + O2 => glyoxylate + Hydrogen peroxide  (cytoplasm)
   Genes: HJ75_RS23470 and unknown gene

6. Glycolate oxidase (GLYCTO2), EC 1.1.3.15
   glycolate + Ubiquinone-8 => glyoxylate + Ubiquinol-8  (cytoplasm)
   Genes: unknown genes and HJ75_RS23470

7. Glycolate oxidase (GLYCTO3), EC 1.1.3.15
   glycolate + Menaquinone 8 => glyoxylate + Menaquinol 8  (cytoplasm)
   Genes: unknown gene and HJ75_RS23470 and unknown gene

8. Glycolate oxidase (GLYCTO4), EC 1.1.3.15
   2-Demethylmenaquinone 8 + glycolate => 2-Demethylmenaquinol 8 + glyoxylate  (cytoplasm)
   Genes: HJ75_RS23470 and unknown genes

9. (R,R)-tartrate carboxy-lyase (D-glycerate-forming) (TARCGLYL), EC 4.1.1.73
   H+ + L-tartrate <=> CO2 + D-glycerate  (cytoplasm)
   Genes: HJ75_RS09300 and HJ75_RS09300

10. tartrate dehydrogenase (TARTRDH), EC 1.1.1.93
   NAD+ + L-tartrate <=> H+ + NADH + Oxaloglycolate  (cytoplasm)
   Genes: HJ75_RS09300 and HJ75_RS09300

11. meso-Tartaric acid:NAD+ oxidoreductase (TARTRDH2), EC 1.1.1.93
   NAD+ + meso-Tartrate <=> H+ + NADH + Oxaloglycolate  (cytoplasm)
   Genes: HJ75_RS09300 and HJ75_RS09300

Genes: HJ75_RS22440, HJ75_RS02600, HJ75_RS22445, HJ75_RS08695, HJ75_RS24340, HJ75_RS10545, HJ75_RS03255, HJ75_RS08995, HJ75_RS01250, HJ75_RS00670, HJ75_RS25280, HJ75_RS02715, HJ75_RS08405, 1001735.3.1273_45.peg, HJ75_RS23470, HJ75_RS21330, HJ75_RS09300